Fatty acid elongation in Sulfolobus islandicus (strain L.D.8.5 / Lassen #2)
Subsystem of Path2Models BMID000000140850, a genome-scale metabolic model of Sulfolobus islandicus (strain L.D.8.5 / Lassen #2). It holds 3 reactions and 13 genes.
The model assigns no subsystems; reactions are grouped by the KEGG pathway of their KEGG reaction, so a group may be only a fragment of its pathway. Arrows are two-way because the pipeline did not curate directions.

reaction | equation | compartment | EC | gene rule | PMID
butanoyl-CoA:acetyl-CoA C-butanoyltransferase | CoA + 3-oxohexanoyl-CoA ⇌ acetyl-CoA(4-) + butanoyl-CoA | intracellular | 2.3.1.155, 2.3.1.16, 2.3.1.9 | LD85_0177 or LD85_0293 or LD85_0731 or LD85_0732 or LD85_1029 or LD85_2749 or LD85_3005 | -
Palmitoyl-CoA hydrolase | H2O + palmitoyl-CoA ⇌ H(+) + palmitate + CoA | intracellular | 3.1.2.2, 3.1.2.22 | LD85_2580 | -
(S)-Hydroxydecanoyl-CoA hydro-lyase | H2O + trans-dec-2-enoyl-CoA ⇌ (S)-3-hydroxydecanoyl-CoA | intracellular | 4.2.1.17, 4.2.1.74 | MetaCyc_GHS5_419_MONOMER or MetaCyc_GHS5_960_MONOMER or MetaCyc_GHS5_1679_MONOMER or MetaCyc_GHS5_2348_MONOMER or MetaCyc_GHS5_3005_MONOMER | -